Pathway: Cysteine and methionine metabolism - Pseudoxanthomonas sp. JC1303
KEGG pathway psjc00270
Organism: Pseudoxanthomonas sp. JC1303
Derived from the reference map by orthology, which does not show that the pathway is active here.
Only part of this genome's gene assignments is listed here.
Class: Metabolism > Amino acid metabolism

Reactions:
* L-Methionine => S-Adenosyl-L-methionine. Orthophosphate + Diphosphate + S-Adenosyl-L-methionine <=> ATP + L-Methionine + H2O (R00177, EC 2.5.1.6). Catalysed by S-adenosylmethionine synthetase: metK (ACORQU_13185).
* S-Methyl-5-thio-D-ribose 1-phosphate <=> S-Methyl-5-thio-D-ribulose 1-phosphate (R04420, EC 5.3.1.23). Catalysed by methylthioribose-1-phosphate isomerase: mtnA (ACORQU_16735).
* L-Aspartate => 4-Phospho-L-aspartate. ATP + L-Aspartate <=> ADP + 4-Phospho-L-aspartate (R00480, EC 2.7.2.4). Catalysed by bifunctional aspartokinase / homoserine dehydrogenase 1: thrA (ACORQU_14520).
* L-Aspartate 4-semialdehyde <=> L-Homoserine. L-Homoserine + NAD+ <=> L-Aspartate 4-semialdehyde + NADH + H+ (R01773, EC 1.1.1.3). Catalysed by bifunctional aspartokinase / homoserine dehydrogenase 1: thrA.
* L-Aspartate 4-semialdehyde <=> L-Homoserine. L-Homoserine + NADP+ <=> L-Aspartate 4-semialdehyde + NADPH + H+ (R01775, EC 1.1.1.3). Catalysed by bifunctional aspartokinase / homoserine dehydrogenase 1: thrA.
